1598147.0 (lanl/friendlyNets): Glycerophospholipid metabolism
Organism: Planococcus faecalis
6 reactions and 5 genes.
The model file names no subsystems; reactions are grouped by the subsystem or pathway that their identifiers have in BiGG, VMH, KEGG or MetaCyc, so a group may be only a fragment of its pathway.

1. sn-Glycero-3-phosphocholine glycerophosphohydrolase, EC 3.1.4.2, 3.1.4.46
   Glycerophosphocholine + H2O -> Choline + H+ + Glycerol-3-phosphate  (cytosol)
   Genes: WP_058384380.1 or WP_071153604.1 or WP_245830258.1

2. sn-Glycerol-3-phosphate:NADP+ 2-oxidoreductase, EC 1.1.1.94
   NADP + Glycerol-3-phosphate <-> NADPH + H+ + Glycerone-phosphate  (cytosol)
   Genes: WP_071154487.1

3. sn-Glycerol-3-phosphate:NAD+ 2-oxidoreductase, EC 1.1.1.8, 1.1.1.94
   NAD + Glycerol-3-phosphate <-> NADH + H+ + Glycerone-phosphate  (cytosol)
   Genes: WP_071154487.1

4. sn-Glycerol-3-phosphate:(acceptor) 2-oxidoreductase, EC 1.1.5.3, 1.1.99.5
   FAD + H+ + Glycerol-3-phosphate <-> Glycerone-phosphate + FADH2  (cytosol)
   Genes: WP_078080624.1

5. CTP:sn-glycerol-3-phosphate cytidylyltransferase, EC 2.7.7.39
   CTP + Glycerol-3-phosphate -> PPi + CDPglycerol  (cytosol)

6. sn-Glycero-3-phosphoethanolamine glycerophosphohydrolase, EC 3.1.4.2, 3.1.4.46
   H2O + Glycerophosphoethanolamine -> Aminoethanol + H+ + Glycerol-3-phosphate  (cytosol)
   Genes: WP_058384380.1 or WP_071153604.1 or WP_245830258.1